Alanine, aspartate and glutamate metabolism in Pantoea rwandensis
Subsystem of KBase model GCF_000759475.1, a genome-scale metabolic model of Pantoea rwandensis. It holds 14 reactions and 26 genes.
The model file names no subsystems; reactions are grouped by the subsystem or pathway that their identifiers have in BiGG, VMH, KEGG or MetaCyc, so a group may be only a fragment of its pathway.

reaction | equation | compartment | EC | gene rule | PMID
rxn00262_c0: L-Aspartic acid:oxygen oxidoreductase (deaminating) | H2O + O2 + L-Aspartate => NH3 + H2O2 + Oxaloacetate | cytosol | 1.4.3.16, 1.4.3.2 | LH22_RS07505 | -
rxn00260_c0: L-Aspartate:2-oxoglutarate aminotransferase | 2-Oxoglutarate + L-Aspartate <=> L-Glutamate + Oxaloacetate | cytosol | 2.6.1.1 | LH22_RS01115 and LH22_RS15040 and LH22_RS00195 and LH22_RS08555 and LH22_RS18960 and LH22_RS12110 and LH22_RS16490 and LH22_RS02105 and LH22_RS03140 and LH22_RS05465 | -
rxn00555_c0: L-glutamine:D-fructose-6-phosphate isomerase (deaminating) | L-Glutamine + D-fructose-6-phosphate <=> L-Glutamate + D-Glucosamine phosphate | cytosol | 2.6.1.16 | LH22_RS02290 | -
rxn00503_c0: (S)-1-pyrroline-5-carboxylate:NAD+ oxidoreductase | 2 H2O + NAD + 1-Pyrroline-5-carboxylate <=> NADH + L-Glutamate + H+ | cytosol | 1.5.1.12 | LH22_RS10535 | -
rxn01204_c0: 4-Aminobutanoate:2-oxoglutarate aminotransferase | 2-Oxoglutarate + GABA <=> L-Glutamate + 4-Oxobutanoate | cytosol | 2.6.1.19 | LH22_RS08685 and LH22_RS10030 | -
rxn00187_c0: L-Glutamate:ammonia ligase (ADP-forming) | ATP + NH3 + L-Glutamate => ADP + Phosphate + L-Glutamine + H+ | cytosol | 6.3.1.2 | LH22_RS02510 | -
rxn00416_c0: L-aspartate:L-glutamine amido-ligase (AMP-forming) | H2O + ATP + L-Aspartate + L-Glutamine => PPi + AMP + L-Glutamate + 2 H+ + L-Asparagine | cytosol | 6.3.5.4 | LH22_RS16295 | -
rxn00085_c0: L-Glutamate:NADP+ oxidoreductase (transaminating) | NADP + 2 L-Glutamate <=> NADPH + 2-Oxoglutarate + L-Glutamine + H+ | cytosol | 1.4.1.13 | LH22_RS19440 and LH22_RS02110 | -
rxn00509_c0: Succinate-semialdehyde:NADP+ oxidoreductase | H2O + NADP + 4-Oxobutanoate => NADPH + Succinate + 2 H+ | cytosol | 1.2.1.16, 1.2.1.79 | LH22_RS14835 and LH22_RS09975 | -
rxn00508_c0: Succinate-semialdehyde:NAD+ oxidoreductase | H2O + NAD + 4-Oxobutanoate => NADH + Succinate + 2 H+ | cytosol | 1.2.1.16, 1.2.1.24 | LH22_RS14835 | -
rxn00272_c0: L-Alanine:glyoxylate aminotransferase | L-Alanine + Glyoxalate <=> Pyruvate + Glycine | cytosol | 2.6.1.44 | LH22_RS17675 | -
rxn01434_c0: L-Citrulline:L-aspartate ligase (AMP-forming) | ATP + L-Aspartate + Citrulline <=> PPi + AMP + 2 H+ + L-Argininosuccinate | cytosol | 6.3.4.5 | LH22_RS02980 | -
rxn00802_c0: 2-(Nomega-L-arginino)succinate arginine-lyase (fumarate-forming) | L-Argininosuccinate <=> L-Arginine + Fumarate | cytosol | 4.3.2.1 | LH22_RS02985 and LH22_RS15670 | -
rxn00347_c0: L-Aspartate ammonia-lyase | L-Aspartate <=> NH3 + Fumarate | cytosol | 3.5.1.38, 4.3.1.1 | LH22_RS19535 | -